Ubiquinone and other terpenoid-quinone biosynthesis in Lentilactobacillus parabuchneri
Subsystem of Lactobacillus parabuchneri strain IPLA 11117 (Tjmoutinho/Lactobacillus), a genome-scale metabolic model of Lentilactobacillus parabuchneri. It holds 9 reactions and 9 genes.
The model file names no subsystems; reactions are grouped by the subsystem or pathway that their identifiers have in BiGG, VMH, KEGG or MetaCyc, so a group may be only a fragment of its pathway.

- 2-Oxoglutarate + L-Tyrosine ⇌ L-Glutamate + p-hydroxyphenylpyruvate in the cytosol. L-Tyrosine:2-oxoglutarate aminotransferase (EC 2.6.1.1, 2.6.1.5, 2.6.1.57), encoded by (152331_._15_._peg_._1422 or 152331_._15_._peg_._1794 or 152331_._15_._peg_._2035 or 152331_._15_._peg_._2518 or 152331_._15_._peg_._387) or 152331_._15_._peg_._1849 or 152331_._15_._peg_._2653.
- ATP + CoA + Succinylbenzoate → PPi + AMP + H+ + Succinylbenzoyl-CoA in the cytosol. O-Succinylbenzoate:CoA ligase (AMP-forming) (EC 6.2.1.26), encoded by 152331_._15_._peg_._1811.
- H+ + Succinylbenzoyl-CoA → H2O + 1,4-Dihydroxy-2-naphthoyl-CoA in the cytosol. 4-(2-carboxyphenyl)-4-oxobutanoyl-CoA dehydratase (cyclizing) (EC 4.1.3.36), encoded by 152331_._15_._peg_._1812.
- S-Adenosyl-L-methionine + 2-Octaprenyl-6-methoxy-1,4-benzoquinone → S-Adenosyl-homocysteine + H+ + 2-Octaprenyl-3-methyl-6-methoxy-1,4-benzoquinone in the cytosol. rxn03397_c (EC 2.1.1.201), no gene assigned.
- NADPH + O2 + H+ + 2-Octaprenyl-3-methyl-6-methoxy-1,4-benzoquinone → H2O + NADP + 2-Octaprenyl-3-methyl-5-hydroxy-6-methoxy-1,4-benzoquinone in the cytosol. 2-Octaprenyl-3-methyl-6-methoxy-1,4-benzoquinone ,NADPH2:oxygen oxidoreductase (EC 1.14.13.-), no gene assigned.
- S-Adenosyl-L-methionine + 2-Octaprenyl-3-methyl-5-hydroxy-6-methoxy-1,4-benzoquinone → S-Adenosyl-homocysteine + H+ + Ubiquinone-8 in the cytosol. 3-demethylubiquinone-9 3-o-methyltransferase (EC 2.1.1.64), no gene assigned.
- S-Adenosyl-L-methionine + 2-Octaprenyl-6-hydroxyphenol → S-Adenosyl-homocysteine + H+ + 2-Octaprenyl-6-methoxyphenol in the cytosol. S-adenosyl-L-methionine:3-(all-trans-octaprenyl)benzene-1,2-diol 2-O-methyltransferase (EC 2.1.1.222), no gene assigned.
- 4-Hydroxybenzoate + Farnesylfarnesylgeraniol → PPi + H+ + 3-Octaprenyl-4-hydroxybenzoate in the cytosol. all-trans-octaprenyl-diphosphate:4-hydroxybenzoate 3-octaprenyltransferase (EC 2.5.1.-, 2.5.1.39), no gene assigned.
- H+ + 3-Octaprenyl-4-hydroxybenzoate → CO2 + 2-Octaprenylphenol in the cytosol. 3-octaprenyl-4-hydroxybenzoate carboxy-lyase (EC 4.1.1.-), no gene assigned.